One subsystem of Path2Models BMID000000142489, a genome-scale metabolic model of Eubacterium siraeum V10Sc8a: 10 reactions and 7 genes.
The model assigns no subsystems; reactions are grouped by the KEGG pathway of their KEGG reaction, so a group may be only a fragment of its pathway. Arrows are two-way because the pipeline did not curate directions.

- H(+) + pyruvate + D-glyceraldehyde 3-phosphate <-> CO(2) + 1-deoxy-D-xylulose 5-phosphate(2-) in the intracellular. 1-Deoxy-D-xylulose-5-phosphate pyruvate-lyase (carboxylating) (EC 2.2.1.7), encoded by ES1_12630.
- H(+) + 4-CDP-2-C-methyl-D-erythritol 2-phosphate + ADP <-> 4-CDP-2-C-methyl-D-erythritol(2-) + ATP in the intracellular. ATP:4-(Cytidine 5'-diphospho)-2-C-methyl-D-erythritol 2-phosphotransferase (EC 2.7.1.148), encoded by ES1_16250.
- H(+) + diphosphate(3-) + 4-CDP-2-C-methyl-D-erythritol(2-) <-> H(+) + 2-C-methyl-D-erythritol 4-phosphate(2-) + CTP(3-) in the intracellular. CTP: 2-C-Methyl-D-erythritol 4-phosphate cytidylyltransferase (EC 2.7.7.60), encoded by ES1_06360.
- 4-CDP-2-C-methyl-D-erythritol 2-phosphate <-> 2-C-methyl-D-erythritol 2,4-cyclic diphosphate(2-) + CMP in the intracellular. 2-Phospho-4-(cytidine 5'-diphospho)-2-C-methyl-D-erythritol CMP-lyase (cyclizing) (EC 4.6.1.12), encoded by ES1_06360.
- H(+) + 2-C-methyl-D-erythritol 2,4-cyclic diphosphate(2-) + 2 reduced ferredoxin <-> 2 oxidized ferredoxin + H2O + 1-hydroxy-2-methyl-2-(E)-butenyl 4-diphosphate in the intracellular. (E)-4-hydroxy-3-methylbut-2-en-1-yl-diphosphate:oxidized ferredoxin oxidoreductase (hydrating) (EC 1.17.7.1), encoded by ES1_22070.
- Dimethylallyl diphosphate + Isopentenyl diphosphate <-> Geranyl diphosphate + diphosphate(3-) in the intracellular. GPPSYN-RXN (EC 2.5.1.1, 2.5.1.10, 2.5.1.29), encoded by ES1_16430.
- Geranyl diphosphate + Isopentenyl diphosphate <-> diphosphate(3-) + Farnesyl diphosphate in the intracellular. Geranyl-diphosphate:isopentenyl-diphosphate geranyltrans-transferase (EC 2.5.1.1, 2.5.1.10, 2.5.1.29), encoded by ES1_16430.
- Farnesyl diphosphate + 8 Isopentenyl diphosphate <-> 8 diphosphate(3-) + Undecaprenyl diphosphate in the intracellular. (2E,6E)-farnesyl-diphosphate:isopentenyl-diphosphate cistransferase (adding 8 isopentenyl units) (EC 2.5.1.31), encoded by ES1_22110.
- Farnesyl diphosphate + Isopentenyl diphosphate <-> diphosphate(3-) + Geranylgeranyl diphosphate in the intracellular. trans,trans-Farnesyl-diphosphate:isopentenyl-diphosphate farnesyltranstransferase (EC 2.5.1.29), encoded by ES1_16430.
- Farnesyl diphosphate + 4 Isopentenyl diphosphate <-> 4 diphosphate(3-) + all-trans-Heptaprenyl diphosphate in the intracellular. (2E,6E)-farnesyl-diphosphate:isopentenyl-diphosphate farnesyltranstransferase (adding 4 isopentenyl units) (EC 2.5.1.30), encoded by ES1_18590.

Genes: ES1_12630, ES1_06360, ES1_16250, ES1_22070, ES1_16430, ES1_22110, ES1_18590

Subsystem: Terpenoid backbone biosynthesis